Vitamin C metabolism in an organism or community that the file does not name
Subsystem of universal_model (complicatedZ/CGP), a genome-scale metabolic model of an organism or community that the file does not name. It holds 3 reactions and 2 genes.

reaction | equation | compartment | EC | gene rule | PMID
DOGULND1: 2, 3-Dioxo-L-Gulonate Decarboxylase (L-Lyxonate-Forming) | H2O + (4R,5S)-4,5,6-trihydroxy-2,3-dioxohexanoate -> CO2 + L-lyxonate | cytosol | 4.1.1.- | WP_009897704.1 | -
DOGULND2: 2, 3-Dioxo-L-Gulonate Decarboxylase (L-Xylonate-Forming) | H2O + (4R,5S)-4,5,6-trihydroxy-2,3-dioxohexanoate -> CO2 + L-xylonate | cytosol | 4.1.1.- | WP_009897704.1 | -
GLACO: D-Glucuronolactone:NAD+ Oxidoreductase | 2 H2O + NAD+ + D-glucurono-6,3-lactone -> D-glucarate(2-) + 3 H+ + NADH | cytosol | 1.2.1.3 | RMET_RS04170 | -